AGORA2 Escherichia coli KTE130: Methane metabolism
Organism: Escherichia coli KTE130
5 reactions and 6 genes.

reaction | equation | compartment | EC | gene rule | PMID
6-phospho-3-hexuloisomerase | D-arabino-6-Phospho-hex-3-ulose <=> D-Fructose 6-phosphate | cytosol | 5.3.1.27 | A1YG_RS02220 or WP_001149591.1 | -
alpha,beta-Dihydroxyethyl-TPP:formaldehyde glycolaldehydetransferase | alpha,beta-Dihydroxyethyl-ThDP + formaldehyde <=> glycerone + H+ + Thiamine diphosphate | cytosol | - | WP_000006797.1 | -
D-Xylulose-5-phosphate:formaldehyde glycolaldehydetransferase | formaldehyde + D-xylulose 5-phosphate(2-) <=> glycerone + Glyceraldehyde 3-phosphate | cytosol | - | WP_000006797.1 | -
formaldehyde dehydrogenase | hydroxymethylglutathione + NAD+ <=> S-formylglutathionate(1-) + H+ + NADH | cytosol | 1.1.1, 1.1.1.284 | A1YG_RS19460 or WP_000842100.1 | -
S-(hydroxymethyl)glutathione:NADP+ oxidoreductase | S-(hydroxymethyl)glutathione(1-) + NADP+ <=> S-formylglutathionate(1-) + H+ + NADPH | cytosol | 1.1.1.284 | WP_000646173.1 or (A1YG_RS19460 or WP_000842100.1) | -